Carotenoid biosynthesis - Bordetella holmesii 44057
KEGG pathway bhm00906
Organism: Bordetella holmesii 44057 (Prokaryotes > Bacteria > Betaproteobacteria > Bordetella)
Projected from a reference pathway through KEGG orthologs, so not all of it need apply to this organism.
Only part of this genome's gene assignments is listed here.
Class: Metabolism > Metabolism of terpenoids and polyketides

Reactions:
* Geranylgeranyl diphosphate => Prephytoene diphosphate. 2 Geranylgeranyl diphosphate <=> Diphosphate + Prephytoene diphosphate (R02065, EC 2.5.1.32). Catalysed by 15-cis-phytoene synthase: hpnD (D558_2884).
* Prephytoene diphosphate => 15-cis-Phytoene. Prephytoene diphosphate <=> Diphosphate + 15-cis-Phytoene (R04218, EC 2.5.1.32). Catalysed by 15-cis-phytoene synthase: hpnD.
* Prephytoene diphosphate => 15-cis-Phytoene. Prephytoene diphosphate <=> all-trans-Phytoene + Diphosphate (R07270, EC 2.5.1.32). Catalysed by 15-cis-phytoene synthase: hpnD.
